One subsystem of LPL_RA8 (Devlin-Moyer/macaw), a genome-scale metabolic model of Lactiplantibacillus plantarum WCFS1: 7 reactions and 8 genes.

reaction | equation | compartment | EC | gene rule | PMID
D-alanine:D-alanine ligase;D-alanine--D-alanine ligase;D-alaninemdashD-alanine ligase;D-alanine-D-alanine ligase | ATP + 2 D-alanine => ADP + D-alanyl-D-alanine + H+ + phosphate | system | 6.3.2.4 | lp_2345 | -
glutamate racemase | L-glutamate <=> D-glutamate | system | 5.1.1.3 | lp_2268 | -
UDP-N-acetylmuramoylalanine--D-glutamate ligase;UDP-N-acetylmuramoyl-L-alaninemdashD-glutamate ligase | ATP + UDP-N-acetyl-alpha-D-muramoyl-L-alanine + D-glutamate => ADP + H+ + phosphate + UDP-N-acetyl-alpha-D-muramoyl-L-alanyl-D-glutamate | system | 6.3.2.9 | lp_2197 | -
UDP-N-acetylmuramoyl-L-alanyl-D-glutamate--lysine ligase;UDP-N-acetylmuramoyl-L-alanyl-D-glutamate--L-lysine ligase | ATP + L-lysine + UDP-N-acetyl-alpha-D-muramoyl-L-alanyl-D-glutamate => ADP + UDP-N-acetyl-alpha-D-muramoyl-L-alanyl-gamma-D-glutamyl-L-lysine + H+ + phosphate | system | 6.3.2.7 | lp_0977 | -
UDP-N-acetylglucosamine 1-carboxyvinyltransferase;UDP-N-acetylglucosamine enolpyruvyl transferase | phosphoenolpyruvate + UDP-N-acetyl-alpha-D-glucosamine => phosphate + UDP-N-acetyl-alpha-D-glucosamine-enolpyruvate | system | 2.5.1.7 | lp_0510 or lp_2361 | -
UDP-N-acetylenolpyruvoylglucosamine reductase;UDP-N-acetylenolpyruvylglucosamine reductase | NADPH + H+ + UDP-N-acetyl-alpha-D-glucosamine-enolpyruvate => NADP+ + UDP-N-acetyl-alpha-D-muramate | system | 1.3.1.98 | lp_0814 | -
UDP-N-acetylmuramate--L-alanine ligase;UDP-N-acetylmuramoyl--L-alanine ligase;UDP-N-acetylmuramatemdashL-alanine ligase | ATP + L-alanine + UDP-N-acetyl-alpha-D-muramate => ADP + UDP-N-acetyl-alpha-D-muramoyl-L-alanine + H+ + phosphate | system | 6.3.2.8 | lp_1462 | -

Subsystem: UDP-N-acetylmuramoyl-pentapeptide biosynthesis II (lysine-containing)